AGORA2 Shigella sonnei str Moseley: Heme synthesis
Organism: Shigella sonnei str Moseley
9 reactions and 8 genes.

1. Ferrochelatase, Cytosol (FCLTc)
   Fe2+ + Protoporphyrin -> 2 proton + Protoheme  (cytosol)
   Genes: BE03_RS20560
   MetaNetX MNXR70157

2. Heme O synthase (HEMEOS), EC 2.5.1.-
   Farnesyl diphosphate + Water + Protoheme -> Heme O + Diphosphate  (cytosol)
   Genes: BE03_RS20800
   MetaNetX MNXR83103

3. glutamate-1-semialdehyde aminotransferase (G1SAT), EC 5.4.3.8
   L-Glutamate 1-semialdehyde <-> 5-Amino-4-oxopentanoate  (cytosol)
   Genes: BE03_RS03920
   MetaNetX MNXR2422

4. Porphobilinogen Synthase (PPBNGS), EC 4.2.1.24
   2 5-Amino-4-oxopentanoate -> 2 Water + proton + Porphobilinogen  (cytosol)
   Genes: BE03_RS21165
   Rhea 24067; KEGG R00036; MetaNetX MNXR103095

5. Hydroxymethylbilane Synthase (HMBS), EC 2.5.1.61, 4.3.1.8
   Water + 4 Porphobilinogen -> Hydroxymethylbilane + 4 Ammonium  (cytosol)
   Genes: BE03_RS02930
   Rhea 13188; KEGG R00084; MetaNetX MNXR100658

6. Uroporphyrinogen-Iii Synthase (UPP3S), EC 4.2.1.75
   Hydroxymethylbilane -> Water + Uroporphyrinogen III  (cytosol)
   Genes: BE03_RS02935
   KEGG R03165; MetaNetX MNXR105139

7. Uroporphyrinogen Decarboxylase (Uroporphyrinogen Iii) (UPPDC1), EC 4.1.1.37
   4 proton + Uroporphyrinogen III -> 4 Carbon dioxide + Coproporphyrinogen III  (cytosol)
   Genes: BE03_RS01730
   KEGG R03197; MetaNetX MNXR105140

8. Coproporphyrinogen Oxidase (O2 Required) (CPPPGO), EC 1.3.3.3
   Coproporphyrinogen III + 2 proton + O2 -> 2 Carbon dioxide + 2 Water + Protoporphyrinogen IX  (cytosol)
   Genes: BE03_RS10185
   Rhea 18260; KEGG R03220; MetaNetX MNXR96880

9. uroporphyrinogen decarboxylase (uroporphyrinogen I) (UPPDC2b), EC 4.1.1.37
   UroporphyrinogenI + 4 proton -> 4 Carbon dioxide + Coproporphyrinogen I  (cytosol)
   Genes: BE03_RS01730
   MetaNetX MNXR5289